# Fructose and mannose metabolism - Chlamydia trachomatis L2b/Ams4
KEGG pathway ctls00051
Organism: Chlamydia trachomatis L2b/Ams4 (Prokaryotes > Bacteria > Chlamydiota > Chlamydia)
Projected from a reference pathway through KEGG orthologs, so not all of it need apply to this organism.
Class: Metabolism > Carbohydrate metabolism

Reactions:
- D-Mannose 6-phosphate <=> D-Mannose 1-phosphate (R01818, EC 5.4.2.8). Catalysed by phosphomannomutase: L2BAMS4_00301.
- D-Fructose 6-phosphate => D-Fructose 1,6-bisphosphate. ATP + D-Fructose 6-phosphate <=> ADP + D-Fructose 1,6-bisphosphate (R00756, EC 2.7.1.11). Catalysed by 6-phosphofructokinase 1: L2BAMS4_00207.
- D-Fructose 6-phosphate <=> D-Fructose 1,6-bisphosphate. Diphosphate + D-Fructose 6-phosphate <=> Orthophosphate + D-Fructose 1,6-bisphosphate (R00764, EC 2.7.1.90). Catalysed by diphosphate-dependent phosphofructokinase: L2BAMS4_00209.
- D-Fructose 1,6-bisphosphate <=> D-Glyceraldehyde 3-phosphate. D-Fructose 1,6-bisphosphate <=> Glycerone phosphate + D-Glyceraldehyde 3-phosphate (R01068, EC 4.1.2.13). Catalysed by fructose-bisphosphate aldolase, class I: L2BAMS4_00219.
- D-Glyceraldehyde 3-phosphate <=> Glycerone phosphate (R01015, EC 5.3.1.1). Catalysed by triosephosphate isomerase (TIM): L2BAMS4_00338.
- D-Fructose 1-phosphate <=> Glycerone phosphate + D-Glyceraldehyde (R02568, EC 4.1.2.13). Catalysed by fructose-bisphosphate aldolase, class I: L2BAMS4_00219.
